One subsystem of KBase model GCF_000759475.1, a genome-scale metabolic model of Pantoea rwandensis: 7 reactions and 7 genes.
The model file names no subsystems; reactions are grouped by the subsystem or pathway that their identifiers have in BiGG, VMH, KEGG or MetaCyc, so a group may be only a fragment of its pathway.

1. Lactose galactohydrolase, EC 3.2.1.108, 3.2.1.23
   H2O + LACT <-> D-Glucose + Galactose  (cytosol)
   Genes: LH22_RS17395
   KEGG R06114

2. Amylomaltase (maltohexaose), EC 2.4.1.25
   Maltose + Maltohexaose <-> D-Glucose + Maltoheptaose  (cytosol)
   Genes: LH22_RS03680

3. Maltodextrin phosphorylase (maltoheptaose)
   Phosphate + Maltoheptaose <-> Glucose-1-phosphate + Maltohexaose  (cytosol)
   Genes: LH22_RS03675

4. Maltodextrin phosphorylase (maltopentaose)
   Phosphate + Maltopentaose <-> Glucose-1-phosphate + Maltotetraose  (cytosol)
   Genes: LH22_RS03675

5. Maltodextrin phosphorylase (maltohexaose)
   Phosphate + Maltohexaose <-> Glucose-1-phosphate + Maltopentaose  (cytosol)
   Genes: LH22_RS03675

6. D-Mannitol-1-phosphate:NAD+ 5-oxidoreductase, EC 1.1.1.17
   NAD + D-mannitol-1-phosphate <-> NADH + H+ + D-fructose-6-phosphate  (cytosol)
   Genes: LH22_RS01820
   KEGG R00758

7. Arbutin 6-phosphate glucohydrolase, EC 3.2.1.86
   H2O + Arbutin-6P <-> D-glucose-6-phosphate + Quinol  (cytosol)
   Genes: LH22_RS10630 and LH22_RS10625 and LH22_RS05640

Genes: LH22_RS17395, LH22_RS03675, LH22_RS01820, LH22_RS10630, LH22_RS10625, LH22_RS05640, LH22_RS03680

Subsystem: Alternate Carbon Metabolism